. (ModelSEED/MicrobiomeNotebooks): genome-scale metabolic model of Clostridiales bacterium
File Clostridiales-bacterium-VE202-03 in the GitHub repository ModelSEED/MicrobiomeNotebooks.

The model has 1168 reactions, 1092 metabolites and 911 genes. Metabolites by compartment: cytosol 980, extracellular 112.
The model file names no subsystems; reactions are grouped by the subsystem or pathway that their identifiers have in BiGG, VMH, KEGG or MetaCyc, so a group may be only a fragment of its pathway.

Subsystems (reactions, genes):
- Reactions with no subsystem: 244, 224
- Transport: 130, 203
- Exchange and demand reactions: 114, 0
- Purine metabolism: 61, 56
- Pyrimidine metabolism: 60, 47
- Fatty acid biosynthesis: 38, 15
- Porphyrin and chlorophyll metabolism: 26, 26
- Glycine, serine and threonine metabolism: 22, 35
- Cysteine and methionine metabolism: 18, 23
- Fatty acid elongation: 18, 17
- Arginine and proline metabolism: 18, 16
- Galactose metabolism: 18, 10
- Glycolysis / Gluconeogenesis: 17, 38
- Phenylalanine, tyrosine and tryptophan biosynthesis: 16, 10
- Alanine, aspartate and glutamate metabolism: 15, 30
- Nicotinate and nicotinamide metabolism: 15, 11
- Pantothenate and CoA biosynthesis: 14, 11
- Amino sugar and nucleotide sugar metabolism: 14, 20
- Pentose phosphate pathway: 13, 16
- Valine, leucine and isoleucine biosynthesis: 13, 13
- Lysine biosynthesis: 13, 9
- Fatty Acid Degradation: 12, 17
- Pentose and glucuronate interconversions: 11, 13
- Methane metabolism: 11, 4
- Histidine metabolism: 11, 10
- Terpenoid backbone biosynthesis: 11, 10
- One carbon pool by folate: 10, 9
- Valine, leucine and isoleucine degradation: 10, 24
- Propanoate metabolism: 9, 29
- Pyruvate metabolism: 9, 7
- Starch and sucrose metabolism: 8, 6
- Citrate cycle (TCA cycle): 8, 12
- Glycerophospholipid metabolism: 8, 9
- Peptidoglycan biosynthesis: 7, 7
- Benzoate degradation: 7, 8
- Glyoxylate and dicarboxylate metabolism: 7, 9
- Lysine degradation: 7, 8
- Riboflavin metabolism: 6, 1
- Butanoate metabolism: 6, 12
- Folate biosynthesis: 6, 1
- methanofuran biosynthesis: 6, 0
- Vitamin B6 metabolism: 5, 7
- Ascorbate and aldarate metabolism: 5, 3
- Phenylalanine metabolism: 5, 33
- biotin biosynthesis I: 4, 3
- archaetidylserine and archaetidylethanolamine biosynthesis: 4, 0
- Tyrosine metabolism: 3, 2
- Glycerolipid metabolism: 3, 20
- Taurine and hypotaurine metabolism: 3, 3
- Carbon fixation in photosynthetic organisms: 3, 7
- Streptomycin biosynthesis: 3, 4
- Synthesis and degradation of ketone bodies: 2, 2
- Lipoic acid metabolism: 2, 4
- Glutathione metabolism: 2, 5
- Nitrogen metabolism: 2, 1
- Fructose and mannose metabolism: 2, 3
- D-Glutamine and D-glutamate metabolism: 2, 2
- adenosylcobalamin biosynthesis II (aerobic): 2, 1
- D-Alanine metabolism: 2, 6
- Thiamine metabolism: 2, 2
- long-chain fatty acid activation: 2, 1
- beta-Alanine metabolism: 2, 1
- coenzyme M biosynthesis I: 2, 0
- archaetidylinositol biosynthesis: 2, 0
- (aminomethyl)phosphonate degradation: 1, 2
- 2-deoxy-D-glucose 6-phosphate degradation: 1, 1
- poly(ribitol phosphate) wall teichoic acid biosynthesis I (B. subtilis): 1, 1
- Steroid hormone biosynthesis: 1, 2
- L-lysine biosynthesis I: 1, 2
- superoxide radicals degradation: 1, 2
- Ubiquinone and other terpenoid-quinone biosynthesis: 1, 8
- Inositol phosphate metabolism: 1, 1
- rubber biosynthesis: 1, 1
- aerobic respiration I (cytochrome c): 1, 1
- acetoin degradation: 1, 2
- ophiobolin F biosynthesis: 1, 1
- Sulfur metabolism: 1, 2
- enterobacterial common antigen biosynthesis: 1, 1
- Aminobenzoate degradation: 1, 1
- Lipopolysaccharide biosynthesis: 1, 3
- 9-decynoate biosynthesis: 1, 3
- sedoheptulose bisphosphate bypass: 1, 1
- Xylene degradation: 1, 1
- lactate biosynthesis (archaea): 1, 3
- pyruvate fermentation to acetate and lactate I: 1, 7
- S-methyl-5'-thioadenosine degradation III: 1, 1
- superpathway of branched chain amino acid biosynthesis: 1, 1
- ATP biosynthesis: 1, 14
- prenylated FMNH2 biosynthesis: 1, 1
- methylerythritol phosphate pathway I: 1, 1
- Entner-Doudoroff pathway III (semi-phosphorylative): 1, 1
- thioredoxin pathway: 1, 4
- thiazole biosynthesis I (facultative anaerobic bacteria): 1, 2
- glycogen degradation I: 1, 1
- thiazole component of thiamine diphosphate biosynthesis I: 1, 5
- tetrahydromethanopterin biosynthesis: 1, 1
- Tryptophan metabolism: 1, 0
- aminopropanol phosphate biosynthesis II: 1, 0
- L-lysine degradation VII: 1, 0
- superpathway of chorismate metabolism: 1, 0
- trehalose biosynthesis I: 1, 0

Biomass reaction GramNegativeBiomass: 0.0332 DNA + 0.6256 Protein + 0.2202 mRNA + 0.00548423 CoM + 0.00548423 5-O-({[(2S)-1-{[(1S)-1-carboxylato-4-{[(1S)-1-carboxylato-4-{[(1S)-1,3-dicarboxylatopropyl]amino}-4-oxobutyl]amino}-4-oxobutyl]amino}-1-oxopropan-2-yl]oxy}phosphinato)-1-deoxy-1-(8-hydroxy-2,4-dioxo-2H-pyrimido[4,5-b]quinolin-3-id-10(4H)-yl)-D-ribitol + 0.00548423 Calomide + 0.00548423 HTP + 0.00548423 Tetrahydrofolate + 0.00548423 Acetyl-CoA + 0.00548423 CoA + 0.00548423 NAD + 0.00548423 NADH + 0.00548423 NADP + 0.00548423 NADPH + 0.00548423 Succinyl-CoA + 0.00548423 methanofuran b + 0.00548423 Putrescine + 0.00548423 Spermidine + 0.00548423 ACP + 0.0106068 2,3-bis-O-geranylgeranyl-sn-glycero-1-phosphoethanolamine + 0.0106068 (2S)-2,3-bis{[(3R,7R,11R)-3,7,11,15-tetramethylhexadecyl]oxy}propyl (1S,2R,3S,4S,5R,6R)-2,3,4,6-tetrahydroxy-5-(phosphonatooxy)cyclohexyl phosphate + 0.0106068 2,3-O-diphytanyl-sn-glycero-1-phospho-myo-inositol + 0.0106068 2,3-O-phytanyl-sn-glycero-1-phosphoethanolamine + 0.0106068 (2S,8S,12E,16E,20E)-2-azaniumyl-13,17,21,25-tetramethyl-5-oxido-8-{[(2E,6E,10E)-3,7,11,15-tetramethylhexadeca-2,6,10,14-tetraen-1-yl]oxy}-4,6,10-trioxa-5-phosphahexacosa-12,16,20,24-tetraen-1-oate 5-oxide + 0.0106068 (2S,8S,13R,17R,21R)-2-azaniumyl-13,17,21,25-tetramethyl-5-oxido-8-{[(3R,7R,11R)-3,7,11,15-tetramethylhexadecyl]oxy}-4,6,10-trioxa-5-phosphahexacosan-1-oate 5-oxide + 0.00432681 UDP-glucose + 0.00432681 UDP-galactose + 0.00432681 UDP-N-acetyl-D-galactosamine + 0.00432681 UDPglucuronate + 40 ATP + 40 H2O => 0.00548423 Dimethylbenzimidazole + 0.00548423 Cobinamide + 39.9945 ADP + 0.00548423 apo-ACP + 39.9945 Phosphate + 40 H+ + Biomass